Transport reactions in Homo sapiens (part 9 of 9)
Subsystem of model_modified (SysBioChalmers/EnzymeConstrained_humanModels), a genome-scale metabolic model of Homo sapiens. It holds 1826 reactions and 349 genes.

reaction | equation | compartment | EC | gene rule | PMID
HMR_6336 | ADP [mitochondria] + dGDP [cytosol] => ADP [cytosol] + dGDP [mitochondria] | several | - | SLC25A19 | 14598172
HMR_7843 | dCTP [cytosol] + dGDP [mitochondria] => dCTP [mitochondria] + dGDP [cytosol] | several | - | SLC25A19 | -
HMR_7851 | dGDP [mitochondria] + dGTP [cytosol] => dGDP [cytosol] + dGTP [mitochondria] | several | - | SLC25A19 | -
HMR_7853 | dATP [cytosol] + dGDP [mitochondria] => dATP [mitochondria] + dGDP [cytosol] | several | - | SLC25A19 | -
HMR_1917 | cholesterol [cytosol] <=> cholesterol [lysosome] | several | - | HDLBP or NPC1 | -
HMR 1916 | cholesterol [cytosol] <=> cholesterol [Golgi apparatus] | several | - | HDLBP or NPC1 | -
HMR_8661 | ATP [cytosol] + cholesterol [Golgi apparatus] + H2O [cytosol] => ADP [cytosol] + cholesterol [cytosol] + Pi [cytosol] | several | - | ABCA1 | -
Cholesterol Efflux (ATP Depedent) | ATP [cytosol] + cholesterol [cytosol] + H2O [cytosol] => ADP [cytosol] + cholesterol [extracellular] + H+ [cytosol] + Pi [cytosol] | several | - | ABCA1 | 10655069, 12600718
Cholesterol Efflux (ATP Depedent), Golgi Apparatus | ATP [cytosol] + cholesterol [Golgi apparatus] + H2O [cytosol] => ADP [cytosol] + cholesterol [cytosol] + H+ [cytosol] + Pi [cytosol] | several | 2.8.2.2 | ABCA1 | 10655069, 12600718
Phosphatidylserine Flippase | ATP [cytosol] + H2O [cytosol] + PS-LD pool [extracellular] => ADP [cytosol] + H+ [cytosol] + Pi [cytosol] + PS-LD pool [cytosol] | several | - | ATP10A | 10198212, 10856717, 11353404
Phosphatidylserine Flippase | ATP [cytosol] + H2O [cytosol] + PS-LD pool [cytosol] => ADP [cytosol] + H+ [cytosol] + Pi [cytosol] + PS-LD pool [mitochondria] | several | - | ATP10A | 10198212, 10856717, 11353404
Phosphatidylserine Transport by ABCa1 | ATP [cytosol] + H2O [cytosol] + PS-LD pool [cytosol] => ADP [cytosol] + H+ [cytosol] + Pi [cytosol] + PS-LD pool [extracellular] | several | - | ABCA1 | -
Transport of 1-Docosahexenoylglycerophosphocholine (Delta 4, 7, 10, 13, 16, 19), Sn1-Lpc (22:6) | ATP [cytosol] + H2O [cytosol] + 1-Docosahexenoylglycerophosphocholine (Delta 4, 7, 10, 13, 16, 19), Sn1-Lpc (22:6) [cytosol] => ADP [cytosol] + H+ [cytosol] + Pi [cytosol] + 1-Docosahexenoylglycerophosphocholine (Delta 4, 7, 10, 13, 16, 19), Sn1-Lpc (22:6) [extracellular] | several | 3.6.3.44, 3.6.3.1 | ABCB4 or ATP8B1 or ATP8B2 or ABCA1 or ATP10A | 9070263, 11355874, 25947375
Transport of 1-Docosahexenoylglycerophosphocholine (Delta 4, 7, 10, 13, 16, 19), Sn1-Lpc (22:6), Vescicular | 1-Docosahexenoylglycerophosphocholine (Delta 4, 7, 10, 13, 16, 19), Sn1-Lpc (22:6) [extracellular] => 1-Docosahexenoylglycerophosphocholine (Delta 4, 7, 10, 13, 16, 19), Sn1-Lpc (22:6) [cytosol] | several | 3.6.3.44, 3.6.3.1 | - | 10856719
Transport of 2-Linoleoylglycerophosphocholine | ATP [cytosol] + H2O [cytosol] + 2-Linoleoylglycerophosphocholine [cytosol] => ADP [cytosol] + H+ [cytosol] + Pi [cytosol] + 2-Linoleoylglycerophosphocholine [extracellular] | several | 3.6.3.44, 3.6.3.1 | ABCB4 or ATP8B1 or ATP8B2 or ABCA1 or ATP10A | 9070263, 11355874, 25947375
Transport of 2-Linoleoylglycerophosphocholine, Vescicular | 2-Linoleoylglycerophosphocholine [extracellular] => 2-Linoleoylglycerophosphocholine [cytosol] | several | - | - | 10856719
Transport of 2-Oleoylglycerophosphocholine | ATP [cytosol] + H2O [cytosol] + 2-Oleoylglycerophosphocholine [cytosol] => ADP [cytosol] + H+ [cytosol] + Pi [cytosol] + 2-Oleoylglycerophosphocholine [extracellular] | several | 3.6.3.44, 3.6.3.1 | ABCB4 or ATP8B1 or ATP8B2 or ABCA1 or ATP10A | 9070263, 11355874, 25947375
Transport of 2-Oleoylglycerophosphocholine, Vescicular | 2-Oleoylglycerophosphocholine [extracellular] => 2-Oleoylglycerophosphocholine [cytosol] | several | - | - | 10856719
Transport of 2-Stearoylglycerophosphocholine | ATP [cytosol] + H2O [cytosol] + 2-Stearoylglycerophosphocholine [cytosol] => ADP [cytosol] + H+ [cytosol] + Pi [cytosol] + 2-Stearoylglycerophosphocholine [extracellular] | several | 3.6.3.44, 3.6.3.1 | ABCB4 or ATP8B1 or ATP8B2 or ABCA1 or ATP10A | 9070263, 11355874, 25947375
Transport of 2-Stearoylglycerophosphocholine, Vescicular | 2-Stearoylglycerophosphocholine [extracellular] => 2-Stearoylglycerophosphocholine [cytosol] | several | - | - | 10856719
Transport of 1-Arachidonoyl-Glycero-3-Phosphocholine | ATP [cytosol] + H2O [cytosol] + 1-Arachidonoyl-Glycero-3-Phosphocholine [cytosol] => ADP [cytosol] + H+ [cytosol] + Pi [cytosol] + 1-Arachidonoyl-Glycero-3-Phosphocholine [extracellular] | several | 3.6.3.44, 3.6.3.1 | ABCB4 or ATP8B1 or ATP8B2 or ABCA1 or ATP10A | 9070263, 11355874, 25947375
Transport of 1-Arachidonoyl-Glycero-3-Phosphocholine, Vescicular | 1-Arachidonoyl-Glycero-3-Phosphocholine [extracellular] => 1-Arachidonoyl-Glycero-3-Phosphocholine [cytosol] | several | - | - | 10856719
Transport of 1-Docosahexaenoylglycerophosphocholine | ATP [cytosol] + H2O [cytosol] + 1-Docosahexaenoylglycerophosphocholine [cytosol] => ADP [cytosol] + H+ [cytosol] + Pi [cytosol] + 1-Docosahexaenoylglycerophosphocholine [extracellular] | several | 3.6.3.44, 3.6.3.1 | ABCB4 or ATP8B1 or ATP8B2 or ABCA1 or ATP10A | 9070263, 11355874, 25947375
Transport of 1-Docosahexaenoylglycerophosphocholine, Vescicular | 1-Docosahexaenoylglycerophosphocholine [extracellular] => 1-Docosahexaenoylglycerophosphocholine [cytosol] | several | - | - | 10856719
Transport of 1-Eicosadienoylglycerophosphocholine (Delta 11, 14) | ATP [cytosol] + H2O [cytosol] + 1-Eicosadienoylglycerophosphocholine (Delta 11,14) [cytosol] => ADP [cytosol] + H+ [cytosol] + Pi [cytosol] + 1-Eicosadienoylglycerophosphocholine (Delta 11,14) [extracellular] | several | 3.6.3.44, 3.6.3.1 | ABCB4 or ATP8B1 or ATP8B2 or ABCA1 or ATP10A | 9070263, 11355874, 25947375
Transport of 1-Eicosadienoylglycerophosphocholine (Delta 11, 14), Vescicular | 1-Eicosadienoylglycerophosphocholine (Delta 11,14) [extracellular] => 1-Eicosadienoylglycerophosphocholine (Delta 11,14) [cytosol] | several | - | - | 10856719
Transport of 1-Eicosatrienoylglycerophosphocholine (Delta 11, 14, 17) | ATP [cytosol] + H2O [cytosol] + 1-Eicosatrienoylglycerophosphocholine (Delta 11, 14, 17) [cytosol] => ADP [cytosol] + H+ [cytosol] + Pi [cytosol] + 1-Eicosatrienoylglycerophosphocholine (Delta 11, 14, 17) [extracellular] | several | 3.6.3.44, 3.6.3.1 | ABCB4 or ATP8B1 or ATP8B2 or ABCA1 or ATP10A | 9070263, 11355874, 25947375
Transport of 1-Eicosatrienoylglycerophosphocholine (Delta 11, 14, 17), Vescicular | 1-Eicosatrienoylglycerophosphocholine (Delta 11, 14, 17) [extracellular] => 1-Eicosatrienoylglycerophosphocholine (Delta 11, 14, 17) [cytosol] | several | - | - | 10856719
Transport of 1-Heptadecanoylglycerophosphocholine | ATP [cytosol] + H2O [cytosol] + 1-Heptadecanoylglycerophosphocholine [cytosol] => ADP [cytosol] + H+ [cytosol] + Pi [cytosol] + 1-Heptadecanoylglycerophosphocholine [extracellular] | several | 3.6.3.44, 3.6.3.1 | ABCB4 or ATP8B1 or ATP8B2 or ABCA1 or ATP10A | 9070263, 11355874, 25947375
Transport of 1-Heptadecanoylglycerophosphocholine, Vescicular | 1-Heptadecanoylglycerophosphocholine [extracellular] => 1-Heptadecanoylglycerophosphocholine [cytosol] | several | - | - | 10856719
Transport of 1-Linoleoylglycerophosphocholine (Delta 9, 12) | ATP [cytosol] + H2O [cytosol] + 1-Linoleoylglycerophosphocholine (Delta 9,12) [cytosol] => ADP [cytosol] + H+ [cytosol] + Pi [cytosol] + 1-Linoleoylglycerophosphocholine (Delta 9,12) [extracellular] | several | 3.6.3.44, 3.6.3.1 | ABCB4 or ATP8B1 or ATP8B2 or ABCA1 or ATP10A | 9070263, 11355874, 25947375
Transport of 1-Linoleoylglycerophosphocholine (Delta 9, 12), Vescicular | 1-Linoleoylglycerophosphocholine (Delta 9,12) [extracellular] => 1-Linoleoylglycerophosphocholine (Delta 9,12) [cytosol] | several | 3.6.3.44, 3.6.3.1 | - | 10856719
Transport of 1-Myristoylglycerophosphocholine | ATP [cytosol] + H2O [cytosol] + 1-Myristoylglycerophosphocholine [cytosol] => ADP [cytosol] + H+ [cytosol] + Pi [cytosol] + 1-Myristoylglycerophosphocholine [extracellular] | several | 3.6.3.44, 3.6.3.1 | ABCB4 or ATP8B1 or ATP8B2 or ABCA1 or ATP10A | 9070263, 11355874, 25947375
Transport of 1-Myristoylglycerophosphocholine, Vescicular | 1-Myristoylglycerophosphocholine [extracellular] => 1-Myristoylglycerophosphocholine [cytosol] | several | - | - | 10856719
Transport of 1-Pentadecanoylglycerophosphocholine, Sn1-Lpc (15:0) | ATP [cytosol] + H2O [cytosol] + 1-Pentadecanoylglycerophosphocholine, Sn1-Lpc (15:0) [cytosol] => ADP [cytosol] + H+ [cytosol] + Pi [cytosol] + 1-Pentadecanoylglycerophosphocholine, Sn1-Lpc (15:0) [extracellular] | several | 3.6.3.44, 3.6.3.1 | ABCB4 or ATP8B1 or ATP8B2 or ABCA1 or ATP10A | 9070263, 11355874, 25947375
Transport of 1-Pentadecanoylglycerophosphocholine, Sn1-Lpc (15:0), Vescicular | 1-Pentadecanoylglycerophosphocholine, Sn1-Lpc (15:0) [extracellular] => 1-Pentadecanoylglycerophosphocholine, Sn1-Lpc (15:0) [cytosol] | several | - | - | 10856719
Transport of 1-Octadeca-Trienoylglycerophosphocholine, Sn1-Lpc (18:3, Delta 9, 12, 15) | ATP [cytosol] + H2O [cytosol] + 1-Octadeca-Trienoylglycerophosphocholine, Sn1-Lpc (18:3, Delta 9, 12, 15) [cytosol] => ADP [cytosol] + H+ [cytosol] + Pi [cytosol] + 1-Octadeca-Trienoylglycerophosphocholine, Sn1-Lpc (18:3, Delta 9, 12, 15) [extracellular] | several | 3.6.3.44, 3.6.3.1 | ABCB4 or ATP8B1 or ATP8B2 or ABCA1 or ATP10A | 9070263, 11355874, 25947375
Transport of 1-Octadeca-Trienoylglycerophosphocholine, Sn1-Lpc (18:3, Delta 9, 12, 15), Vescicular | 1-Octadeca-Trienoylglycerophosphocholine, Sn1-Lpc (18:3, Delta 9, 12, 15) [extracellular] => 1-Octadeca-Trienoylglycerophosphocholine, Sn1-Lpc (18:3, Delta 9, 12, 15) [cytosol] | several | - | - | 10856719
Transport of 1-Octadeca-Trienoylglycerophosphocholine, Sn1-Lpc (18:3, Delta 6, 9, 12) | ATP [cytosol] + H2O [cytosol] + 1-Octadeca-Trienoylglycerophosphocholine, Sn1-Lpc (18:3, Delta 6, 9, 12) [cytosol] => ADP [cytosol] + H+ [cytosol] + Pi [cytosol] + 1-Octadeca-Trienoylglycerophosphocholine, Sn1-Lpc (18:3, Delta 6, 9, 12) [extracellular] | several | 3.6.3.44, 3.6.3.1 | ABCB4 or ATP8B1 or ATP8B2 or ABCA1 or ATP10A | 9070263, 11355874, 25947375
Transport of 1-Octadeca-Trienoylglycerophosphocholine, Sn1-Lpc (18:3, Delta 6, 9, 12), Vescicular | 1-Octadeca-Trienoylglycerophosphocholine, Sn1-Lpc (18:3, Delta 6, 9, 12) [extracellular] => 1-Octadeca-Trienoylglycerophosphocholine, Sn1-Lpc (18:3, Delta 6, 9, 12) [cytosol] | several | - | - | 10856719
Transport of 1-NoNADecanoylglycerophosphocholine, Sn1-Lpc (19:0) | ATP [cytosol] + H2O [cytosol] + 1-Nonadecanoylglycerophosphocholine, Sn1-Lpc (19:0) [cytosol] => ADP [cytosol] + H+ [cytosol] + Pi [cytosol] + 1-Nonadecanoylglycerophosphocholine, Sn1-Lpc (19:0) [extracellular] | several | 3.6.3.44, 3.6.3.1 | ABCB4 or ATP8B1 or ATP8B2 or ABCA1 or ATP10A | 9070263, 11355874, 25947375
Transport of 1-NoNADecanoylglycerophosphocholine, Sn1-Lpc (19:0), Vescicular | 1-Nonadecanoylglycerophosphocholine, Sn1-Lpc (19:0) [extracellular] => 1-Nonadecanoylglycerophosphocholine, Sn1-Lpc (19:0) [cytosol] | several | 3.6.3.44, 3.6.3.1 | - | 10856719
Transport of 1-Eicosenoylglycerophosphocholine (Delta 11) , Sn1-Lpc (20:1) | ATP [cytosol] + H2O [cytosol] + 1-Eicosenoylglycerophosphocholine (Delta 11) ,Sn1-Lpc (20:1) [cytosol] => ADP [cytosol] + H+ [cytosol] + Pi [cytosol] + 1-Eicosenoylglycerophosphocholine (Delta 11) ,Sn1-Lpc (20:1) [extracellular] | several | 3.6.3.44, 3.6.3.1 | ABCB4 or ATP8B1 or ATP8B2 or ABCA1 or ATP10A | 9070263, 11355874, 25947375
Transport of 1-Eicosenoylglycerophosphocholine (Delta 11) , Sn1-Lpc (20:1), Vescicular | 1-Eicosenoylglycerophosphocholine (Delta 11) ,Sn1-Lpc (20:1) [extracellular] => 1-Eicosenoylglycerophosphocholine (Delta 11) ,Sn1-Lpc (20:1) [cytosol] | several | 3.6.3.44, 3.6.3.1 | - | 10856719
Transport of 1-Dihomo-Linolenoylglycerophosphocholine (20:3, Delta 8, 11, 14), Lysopc A C20:3 | ATP [cytosol] + H2O [cytosol] + 1-Dihomo-Linolenoylglycerophosphocholine (20:3, Delta 8, 11, 14), Lysopc A C20:3 [cytosol] => ADP [cytosol] + H+ [cytosol] + Pi [cytosol] + 1-Dihomo-Linolenoylglycerophosphocholine (20:3, Delta 8, 11, 14), Lysopc A C20:3 [extracellular] | several | 3.6.3.44, 3.6.3.1 | ABCB4 or ATP8B1 or ATP8B2 or ABCA1 or ATP10A | 9070263, 11355874, 25947375
Transport of 1-Dihomo-Linolenoylglycerophosphocholine (20:3, Delta 8, 11, 14), Lysopc A C20:3, Vescicular | 1-Dihomo-Linolenoylglycerophosphocholine (20:3, Delta 8, 11, 14), Lysopc A C20:3 [extracellular] => 1-Dihomo-Linolenoylglycerophosphocholine (20:3, Delta 8, 11, 14), Lysopc A C20:3 [cytosol] | several | 3.6.3.44, 3.6.3.1 | - | 10856719
Transport of 1-Eicosatetraenoylglycerophosphocholine (Delta 8, 11, 14, 17), Sn1-Lpc (20:4) | ATP [cytosol] + H2O [cytosol] + 1-Eicosatetraenoylglycerophosphocholine (Delta 8, 11, 14, 17), Sn1-Lpc (20:4) [cytosol] => ADP [cytosol] + H+ [cytosol] + Pi [cytosol] + 1-Eicosatetraenoylglycerophosphocholine (Delta 8, 11, 14, 17), Sn1-Lpc (20:4) [extracellular] | several | 3.6.3.44, 3.6.3.1 | ABCB4 or ATP8B1 or ATP8B2 or ABCA1 or ATP10A | 9070263, 11355874, 25947375
Transport of 1-Eicosatetraenoylglycerophosphocholine (Delta 8, 11, 14, 17), Sn1-Lpc (20:4), Vescicular | 1-Eicosatetraenoylglycerophosphocholine (Delta 8, 11, 14, 17), Sn1-Lpc (20:4) [extracellular] => 1-Eicosatetraenoylglycerophosphocholine (Delta 8, 11, 14, 17), Sn1-Lpc (20:4) [cytosol] | several | 3.6.3.44, 3.6.3.1 | - | 10856719
Transport of 1-Eicosapentenoylglycerophosphocholine (Delta 5, 8, 11, 14, 17), Sn1-Lpc (20:5) | ATP [cytosol] + H2O [cytosol] + 1-Eicosapentenoylglycerophosphocholine (Delta 5, 8, 11, 14, 17), Sn1-Lpc (20:5) [cytosol] => ADP [cytosol] + H+ [cytosol] + Pi [cytosol] + 1-Eicosapentenoylglycerophosphocholine (Delta 5, 8, 11, 14, 17), Sn1-Lpc (20:5) [extracellular] | several | 3.6.3.44, 3.6.3.1 | ABCB4 or ATP8B1 or ATP8B2 or ABCA1 or ATP10A | 9070263, 11355874, 25947375
Transport of 1-Eicosapentenoylglycerophosphocholine (Delta 5, 8, 11, 14, 17), Sn1-Lpc (20:5), Vescicular | 1-Eicosapentenoylglycerophosphocholine (Delta 5, 8, 11, 14, 17), Sn1-Lpc (20:5) [extracellular] => 1-Eicosapentenoylglycerophosphocholine (Delta 5, 8, 11, 14, 17), Sn1-Lpc (20:5) [cytosol] | several | 3.6.3.44, 3.6.3.1 | - | 10856719
Transport of 1-Docosatetraenoylglycerophosphocholine (Delta 7, 10, 13, 16), Sn1-Lpc (22:4) | ATP [cytosol] + H2O [cytosol] + 1-Docosatetraenoylglycerophosphocholine (Delta 7, 10, 13, 16), Sn1-Lpc (22:4) [cytosol] => ADP [cytosol] + H+ [cytosol] + Pi [cytosol] + 1-Docosatetraenoylglycerophosphocholine (Delta 7, 10, 13, 16), Sn1-Lpc (22:4) [extracellular] | several | 3.6.3.44, 3.6.3.1 | ABCB4 or ATP8B1 or ATP8B2 or ABCA1 or ATP10A | 9070263, 11355874, 25947375
Transport of 1-Docosatetraenoylglycerophosphocholine (Delta 7, 10, 13, 16), Sn1-Lpc (22:4), Vescicular | 1-Docosatetraenoylglycerophosphocholine (Delta 7, 10, 13, 16), Sn1-Lpc (22:4) [extracellular] => 1-Docosatetraenoylglycerophosphocholine (Delta 7, 10, 13, 16), Sn1-Lpc (22:4) [cytosol] | several | 3.6.3.44, 3.6.3.1 | - | 10856719
Transport of 1-Docosapentenoylglycerophosphocholine (Delta 7, 10, 13, 16, 19), Sn1-Lpc (22:5)-W3 | ATP [cytosol] + H2O [cytosol] + 1-Docosapentenoylglycerophosphocholine (Delta 7, 10, 13, 16, 19), Sn1-Lpc (22:5)-W3 [cytosol] => ADP [cytosol] + H+ [cytosol] + Pi [cytosol] + 1-Docosapentenoylglycerophosphocholine (Delta 7, 10, 13, 16, 19), Sn1-Lpc (22:5)-W3 [extracellular] | several | 3.6.3.44, 3.6.3.1 | ABCB4 or ATP8B1 or ATP8B2 or ABCA1 or ATP10A | 9070263, 11355874, 25947375
Transport of 1-Docosapentenoylglycerophosphocholine (Delta 7, 10, 13, 16, 19), Sn1-Lpc (22:5)-W3, Vescicular | 1-Docosapentenoylglycerophosphocholine (Delta 7, 10, 13, 16, 19), Sn1-Lpc (22:5)-W3 [extracellular] => 1-Docosapentenoylglycerophosphocholine (Delta 7, 10, 13, 16, 19), Sn1-Lpc (22:5)-W3 [cytosol] | several | 3.6.3.44, 3.6.3.1 | - | 10856719
Transport of 1-Docosapentenoylglycerophosphocholine (Delta 4, 7, 10, 13, 16), Sn1-Lpc (22:5)-W6 | ATP [cytosol] + H2O [cytosol] + 1-Docosapentenoylglycerophosphocholine (Delta 4, 7, 10, 13, 16), Sn1-Lpc (22:5)-W6 [cytosol] => ADP [cytosol] + H+ [cytosol] + Pi [cytosol] + 1-Docosapentenoylglycerophosphocholine (Delta 4, 7, 10, 13, 16), Sn1-Lpc (22:5)-W6 [extracellular] | several | 3.6.3.44, 3.6.3.1 | ABCB4 or ATP8B1 or ATP8B2 or ABCA1 or ATP10A | 9070263, 11355874, 25947375
Transport of 1-Docosapentenoylglycerophosphocholine (Delta 4, 7, 10, 13, 16), Sn1-Lpc (22:5)-W6, Vescicular | 1-Docosapentenoylglycerophosphocholine (Delta 4, 7, 10, 13, 16), Sn1-Lpc (22:5)-W6 [extracellular] => 1-Docosapentenoylglycerophosphocholine (Delta 4, 7, 10, 13, 16), Sn1-Lpc (22:5)-W6 [cytosol] | several | 3.6.3.44, 3.6.3.1 | - | 10856719
Transport of 1-Lignocericylglycerophosphocholine (24:0), Lysopc A C24 | ATP [cytosol] + H2O [cytosol] + 1-Lignocericylglycerophosphocholine (24:0), Lysopc A C24 [cytosol] => ADP [cytosol] + H+ [cytosol] + Pi [cytosol] + 1-Lignocericylglycerophosphocholine (24:0), Lysopc A C24 [extracellular] | several | 3.6.3.44, 3.6.3.1 | ABCB4 or ATP8B1 or ATP8B2 or ABCA1 or ATP10A | 9070263, 11355874, 25947375
Transport of 1-Lignocericylglycerophosphocholine (24:0), Lysopc A C24, Vescicular | 1-Lignocericylglycerophosphocholine (24:0), Lysopc A C24 [extracellular] => 1-Lignocericylglycerophosphocholine (24:0), Lysopc A C24 [cytosol] | several | 3.6.3.44, 3.6.3.1 | - | 10856719
Transport of 1-Oleoylglycerophosphocholine (Delta 9) | ATP [cytosol] + H2O [cytosol] + 1-Oleoylglycerophosphocholine (Delta 9) [cytosol] => ADP [cytosol] + H+ [cytosol] + Pi [cytosol] + 1-Oleoylglycerophosphocholine (Delta 9) [extracellular] | several | 3.6.3.44, 3.6.3.1 | ABCB4 or ATP8B1 or ATP8B2 or ABCA1 or ATP10A | 9070263, 11355874, 25947375
Transport of 1-Oleoylglycerophosphocholine (Delta 9), Vescicular | 1-Oleoylglycerophosphocholine (Delta 9) [extracellular] => 1-Oleoylglycerophosphocholine (Delta 9) [cytosol] | several | 3.6.3.44, 3.6.3.1 | - | 10856719
Transport of 1-Palmitoleoylglycerophosphocholine (Delta 9) | ATP [cytosol] + H2O [cytosol] + 1-Palmitoleoylglycerophosphocholine (Delta 9) [cytosol] => ADP [cytosol] + H+ [cytosol] + Pi [cytosol] + 1-Palmitoleoylglycerophosphocholine (Delta 9) [extracellular] | several | 3.6.3.44, 3.6.3.1 | ABCB4 or ATP8B1 or ATP8B2 or ABCA1 or ATP10A | 9070263, 11355874, 25947375
Transport of 1-Palmitoleoylglycerophosphocholine (Delta 9), Vescicular | 1-Palmitoleoylglycerophosphocholine (Delta 9) [extracellular] => 1-Palmitoleoylglycerophosphocholine (Delta 9) [cytosol] | several | 3.6.3.44, 3.6.3.1 | - | 10856719
Transport of 1-Stearoylglycerophosphocholine | ATP [cytosol] + H2O [cytosol] + 1-Stearoylglycerophosphocholine [cytosol] => ADP [cytosol] + H+ [cytosol] + Pi [cytosol] + 1-Stearoylglycerophosphocholine [extracellular] | several | 3.6.3.44, 3.6.3.1 | ABCB4 or ATP8B1 or ATP8B2 or ABCA1 or ATP10A | 9070263, 11355874, 25947375
Transport of 1-Stearoylglycerophosphocholine, Vescicular | 1-Stearoylglycerophosphocholine [extracellular] => 1-Stearoylglycerophosphocholine [cytosol] | several | 3.6.3.44, 3.6.3.1 | - | 10856719
Transport of 1-Didecanoylglycerophosphoethanolamine (C12:0 Pe) | ATP [cytosol] + H2O [cytosol] + 1-Didecanoylglycerophosphoethanolamine (C12:0 Pe) [cytosol] => ADP [cytosol] + H+ [cytosol] + Pi [cytosol] + 1-Didecanoylglycerophosphoethanolamine (C12:0 Pe) [extracellular] | several | 3.6.3.1 | ATP11A or ATP11C | 25947375
Transport of 1-Didecanoylglycerophosphoethanolamine (C12:0 Pe), Vescicular | 1-Didecanoylglycerophosphoethanolamine (C12:0 Pe) [extracellular] => 1-Didecanoylglycerophosphoethanolamine (C12:0 Pe) [cytosol] | several | 3.6.3.44, 3.6.3.1 | - | 10856719
Transport of 1-Tridecanoylglycerophosphoethanolamine (C13:0 Pe) | ATP [cytosol] + H2O [cytosol] + 1-Tridecanoylglycerophosphoethanolamine (C13:0 Pe) [cytosol] => ADP [cytosol] + H+ [cytosol] + Pi [cytosol] + 1-Tridecanoylglycerophosphoethanolamine (C13:0 Pe) [extracellular] | several | 3.6.3.1 | ATP11A or ATP11C | 25947375
Transport of 1-Tridecanoylglycerophosphoethanolamine (C13:0 Pe), Vescicular | 1-Tridecanoylglycerophosphoethanolamine (C13:0 Pe) [extracellular] => 1-Tridecanoylglycerophosphoethanolamine (C13:0 Pe) [cytosol] | several | 3.6.3.44, 3.6.3.1 | - | 10856719
Transport of 1-Myristoylglycerophosphoethanolamine (C14:0 Pe) | ATP [cytosol] + H2O [cytosol] + 1-Myristoylglycerophosphoethanolamine (C14:0 Pe) [cytosol] => ADP [cytosol] + H+ [cytosol] + Pi [cytosol] + 1-Myristoylglycerophosphoethanolamine (C14:0 Pe) [extracellular] | several | 3.6.3.1 | ATP11A or ATP11C | 25947375
Transport of 1-Myristoylglycerophosphoethanolamine (C14:0 Pe), Vescicular | 1-Myristoylglycerophosphoethanolamine (C14:0 Pe) [extracellular] => 1-Myristoylglycerophosphoethanolamine (C14:0 Pe) [cytosol] | several | 3.6.3.44, 3.6.3.1 | - | 10856719
Transport of 1-Pentadecanoylglycerophosphoethanolamine (C15:0 Pe) | ATP [cytosol] + H2O [cytosol] + 1-Pentadecanoylglycerophosphoethanolamine (C15:0 Pe) [cytosol] => ADP [cytosol] + H+ [cytosol] + Pi [cytosol] + 1-Pentadecanoylglycerophosphoethanolamine (C15:0 Pe) [extracellular] | several | 3.6.3.1 | ATP11A or ATP11C | 25947375
Transport of 1-Pentadecanoylglycerophosphoethanolamine (C15:0 Pe), Vescicular | 1-Pentadecanoylglycerophosphoethanolamine (C15:0 Pe) [extracellular] => 1-Pentadecanoylglycerophosphoethanolamine (C15:0 Pe) [cytosol] | several | 3.6.3.44, 3.6.3.1 | - | 10856719
Transport of 1-Hexadecenoylglycerophosphoethanolamine (C16:1 Pe, Delta 9) | ATP [cytosol] + H2O [cytosol] + 1-Hexadecenoylglycerophosphoethanolamine (C16:1 Pe, Delta 9) [cytosol] => ADP [cytosol] + H+ [cytosol] + Pi [cytosol] + 1-Hexadecenoylglycerophosphoethanolamine (C16:1 Pe, Delta 9) [extracellular] | several | 3.6.3.1 | ATP11A or ATP11C | 25947375
Transport of 1-Hexadecenoylglycerophosphoethanolamine (C16:1 Pe, Delta 9), Vescicular | 1-Hexadecenoylglycerophosphoethanolamine (C16:1 Pe, Delta 9) [extracellular] => 1-Hexadecenoylglycerophosphoethanolamine (C16:1 Pe, Delta 9) [cytosol] | several | 3.6.3.44, 3.6.3.1 | - | 10856719
Transport of 1-Heptadecanoylglycerophosphoethanolamine (C17:0 Pe) | ATP [cytosol] + H2O [cytosol] + 1-Heptadecanoylglycerophosphoethanolamine (C17:0 Pe) [cytosol] => ADP [cytosol] + H+ [cytosol] + Pi [cytosol] + 1-Heptadecanoylglycerophosphoethanolamine (C17:0 Pe) [extracellular] | several | 3.6.3.1 | ATP11A or ATP11C | 25947375
Transport of 1-Heptadecanoylglycerophosphoethanolamine (C17:0 Pe), Vescicular | 1-Heptadecanoylglycerophosphoethanolamine (C17:0 Pe) [extracellular] => 1-Heptadecanoylglycerophosphoethanolamine (C17:0 Pe) [cytosol] | several | 3.6.3.44, 3.6.3.1 | - | 10856719
1-Eicosatrienoylglycerophosphoethanolamine (Delta 11, 14, 17), Lpe (20:3) | ATP [cytosol] + H2O [cytosol] + 1-Eicosatrienoylglycerophosphoethanolamine (Delta 11, 14, 17), Lpe (20:3) [cytosol] => ADP [cytosol] + H+ [cytosol] + Pi [cytosol] + 1-Eicosatrienoylglycerophosphoethanolamine (Delta 11, 14, 17), Lpe (20:3) [extracellular] | several | 3.6.3.1 | ATP11A or ATP11C | 25947375
1-Eicosatrienoylglycerophosphoethanolamine (Delta 11, 14, 17), Lpe (20:3), Vescicular | 1-Eicosatrienoylglycerophosphoethanolamine (Delta 11, 14, 17), Lpe (20:3) [extracellular] => 1-Eicosatrienoylglycerophosphoethanolamine (Delta 11, 14, 17), Lpe (20:3) [cytosol] | several | 3.6.3.44, 3.6.3.1 | - | 10856719
Transport of 1-Docosahexenoylglyceroethanolamine (Delta 4, 7, 10, 13, 16, 19), Lpe (22:6) | ATP [cytosol] + H2O [cytosol] + 1-Docosahexenoylglyceroethanolamine (Delta 4, 7, 10, 13, 16, 19), Lpe (22:6) [cytosol] => ADP [cytosol] + H+ [cytosol] + Pi [cytosol] + 1-Docosahexenoylglyceroethanolamine (Delta 4, 7, 10, 13, 16, 19), Lpe (22:6) [extracellular] | several | 3.6.3.1 | ATP11A or ATP11C | 25947375
Transport of 1-Docosahexenoylglyceroethanolamine (Delta 4, 7, 10, 13, 16, 19), Lpe (22:6), Vescicular | 1-Docosahexenoylglyceroethanolamine (Delta 4, 7, 10, 13, 16, 19), Lpe (22:6) [extracellular] => 1-Docosahexenoylglyceroethanolamine (Delta 4, 7, 10, 13, 16, 19), Lpe (22:6) [cytosol] | several | 3.6.3.44, 3.6.3.1 | - | 10856719
Transport of 2-Linoleoylglycerophosphoethanolamine | ATP [cytosol] + H2O [cytosol] + 2-Linoleoylglycerophosphoethanolamine [cytosol] => ADP [cytosol] + H+ [cytosol] + Pi [cytosol] + 2-Linoleoylglycerophosphoethanolamine [extracellular] | several | 3.6.3.1 | ATP11A or ATP11C | 25947375
Transport of 2-Linoleoylglycerophosphoethanolamine, Vescicular | 2-Linoleoylglycerophosphoethanolamine [extracellular] => 2-Linoleoylglycerophosphoethanolamine [cytosol] | several | 3.6.3.44, 3.6.3.1 | - | 10856719
Transport of 1-Arachidonoyl-Sn-Glycero-3-Phosphoethanolamine | ATP [cytosol] + H2O [cytosol] + 1-Arachidonoyl-Sn-Glycero-3-Phosphoethanolamine [cytosol] => ADP [cytosol] + H+ [cytosol] + Pi [cytosol] + 1-Arachidonoyl-Sn-Glycero-3-Phosphoethanolamine [extracellular] | several | 3.6.3.1 | ATP11A or ATP11C | 25947375
Transport of 1-Arachidonoyl-Sn-Glycero-3-Phosphoethanolamine, Vescicular | 1-Arachidonoyl-Sn-Glycero-3-Phosphoethanolamine [extracellular] => 1-Arachidonoyl-Sn-Glycero-3-Phosphoethanolamine [cytosol] | several | 3.6.3.44, 3.6.3.1 | - | 10856719
Transport of 1-Dihomo-Linolenoylglycerophosphoethanolamine (20:3, Delta 8, 11, 14) | ATP [cytosol] + H2O [cytosol] + 1-Dihomo-Linolenoylglycerophosphoethanolamine (20:3, Delta 8, 11, 14) [cytosol] => ADP [cytosol] + H+ [cytosol] + Pi [cytosol] + 1-Dihomo-Linolenoylglycerophosphoethanolamine (20:3, Delta 8, 11, 14) [extracellular] | several | 3.6.3.1 | ATP11A or ATP11C | 25947375
Transport of 1-Dihomo-Linolenoylglycerophosphoethanolamine (20:3, Delta 8, 11, 14), Vescicular | 1-Dihomo-Linolenoylglycerophosphoethanolamine (20:3, Delta 8, 11, 14) [extracellular] => 1-Dihomo-Linolenoylglycerophosphoethanolamine (20:3, Delta 8, 11, 14) [cytosol] | several | 3.6.3.44, 3.6.3.1 | - | 10856719
Transport of 1-Linoleoylglycerophosphoethanolamine (Delta 9, 12) | ATP [cytosol] + H2O [cytosol] + 1-Linoleoylglycerophosphoethanolamine (Delta 9,12) [cytosol] => ADP [cytosol] + H+ [cytosol] + Pi [cytosol] + 1-Linoleoylglycerophosphoethanolamine (Delta 9,12) [extracellular] | several | 3.6.3.1 | ATP11A or ATP11C | 25947375
Transport of 1-Linoleoylglycerophosphoethanolamine (Delta 9, 12), Vescicular | 1-Linoleoylglycerophosphoethanolamine (Delta 9,12) [extracellular] => 1-Linoleoylglycerophosphoethanolamine (Delta 9,12) [cytosol] | several | 3.6.3.44, 3.6.3.1 | - | 10856719
Transport of 1-Palmitoylglycerophosphoethanolamine | ATP [cytosol] + H2O [cytosol] + 1-Palmitoylglycerophosphoethanolamine [cytosol] => ADP [cytosol] + H+ [cytosol] + Pi [cytosol] + 1-Palmitoylglycerophosphoethanolamine [extracellular] | several | 3.6.3.1 | ATP11A or ATP11C | 25947375
Transport of 1-Palmitoylglycerophosphoethanolamine, Vescicular | 1-Palmitoylglycerophosphoethanolamine [extracellular] => 1-Palmitoylglycerophosphoethanolamine [cytosol] | several | 3.6.3.1 | - | 10856719
Transport of 1-Oleoylglycerophosphoethanolamine (Delta 9) | ATP [cytosol] + H2O [cytosol] + 1-Oleoylglycerophosphoethanolamine (Delta 9) [cytosol] => ADP [cytosol] + H+ [cytosol] + Pi [cytosol] + 1-Oleoylglycerophosphoethanolamine (Delta 9) [extracellular] | several | 3.6.3.1 | ATP11A or ATP11C | 25947375
Transport of 1-Oleoylglycerophosphoethanolamine (Delta 9), Vescicular | 1-Oleoylglycerophosphoethanolamine (Delta 9) [extracellular] => 1-Oleoylglycerophosphoethanolamine (Delta 9) [cytosol] | several | 3.6.3.1 | - | 10856719
Transport of 1-Palmitoylglycerophosphocholine | ATP [cytosol] + H2O [cytosol] + 1-Palmitoylglycerophosphocholine [cytosol] => ADP [cytosol] + H+ [cytosol] + Pi [cytosol] + 1-Palmitoylglycerophosphocholine [extracellular] | several | 3.6.3.44, 3.6.3.1 | ABCB4 or ATP8B1 or ATP8B2 or ABCA1 or ATP10A | 9070263, 11355874, 25947375
Transport of 1-Palmitoylglycerophosphocholine, Vescicular | 1-Palmitoylglycerophosphocholine [extracellular] => 1-Palmitoylglycerophosphocholine [cytosol] | several | 3.6.3.44, 3.6.3.1 | - | 10856719
Transport of 1-Stearoylglycerophosphoethanolamine | ATP [cytosol] + H2O [cytosol] + 1-Stearoylglycerophosphoethanolamine [cytosol] => ADP [cytosol] + H+ [cytosol] + Pi [cytosol] + 1-Stearoylglycerophosphoethanolamine [extracellular] | several | 3.6.3.1 | ATP11A or ATP11C | 25947375
Transport of 1-Stearoylglycerophosphoethanolamine, Vescicular | 1-Stearoylglycerophosphoethanolamine [extracellular] => 1-Stearoylglycerophosphoethanolamine [cytosol] | several | 3.6.3.1 | - | 10856719
Transport of Sphingomyelin (D18:0/24:1), Active Transport | ATP [cytosol] + H2O [cytosol] + Sm (D18:0/24:1), Sphingomyelin [cytosol] => ADP [cytosol] + H+ [cytosol] + Pi [cytosol] + Sm (D18:0/24:1), Sphingomyelin [extracellular] | several | 3.6.3.44 | ABCB1 or ABCC1 | -
Transport of Sphingomyelin (D18:0/24:1) Vescicular Transport | Sm (D18:0/24:1), Sphingomyelin [extracellular] => Sm (D18:0/24:1), Sphingomyelin [cytosol] | several | 3.6.3.1 | - | 11581500, 10856719
Transport of Sphingomyelin (D18:1/14:0), Active Transport | ATP [cytosol] + H2O [cytosol] + Sm (D18:1/14:0), Sphingomyelin [cytosol] => ADP [cytosol] + H+ [cytosol] + Pi [cytosol] + Sm (D18:1/14:0), Sphingomyelin [extracellular] | several | 3.6.3.44 | ABCB1 or ABCC1 | -
Transport of Sphingomyelin (D18:1/14:0), Vescicular Transport | Sm (D18:1/14:0), Sphingomyelin [extracellular] => Sm (D18:1/14:0), Sphingomyelin [cytosol] | several | 3.6.3.1 | - | 11581500, 10856719
Transport of Sphingomyelin (D18:1/15:0), Active Transport | ATP [cytosol] + H2O [cytosol] + Sm (D18:1/15:0), Sphingomyelin [cytosol] => ADP [cytosol] + H+ [cytosol] + Pi [cytosol] + Sm (D18:1/15:0), Sphingomyelin [extracellular] | several | 3.6.3.44 | ABCB1 or ABCC1 | -
Transport of Sphingomyelin (D18:1/15:0), Vescicular Transport | Sm (D18:1/15:0), Sphingomyelin [extracellular] => Sm (D18:1/15:0), Sphingomyelin [cytosol] | several | 3.6.3.1 | - | 11581500, 10856719
Transport of Sphingomyelin (D18:1/16:0), Active Transport | ATP [cytosol] + H2O [cytosol] + Sm (D18:1/16:0), Sphingomyelin [cytosol] => ADP [cytosol] + H+ [cytosol] + Pi [cytosol] + Sm (D18:1/16:0), Sphingomyelin [extracellular] | several | 3.6.3.44 | ABCB1 or ABCC1 | -
Transport of Sphingomyelin (D18:1/16:0), Vescicular Transport | Sm (D18:1/16:0), Sphingomyelin [extracellular] => Sm (D18:1/16:0), Sphingomyelin [cytosol] | several | 3.6.3.1 | - | 11581500, 10856719
Transport of Sphingomyelin (D18:1/16:1), Active Transport | ATP [cytosol] + H2O [cytosol] + Sm (D18:1/16:1), Sphingomyelin [cytosol] => ADP [cytosol] + H+ [cytosol] + Pi [cytosol] + Sm (D18:1/16:1), Sphingomyelin [extracellular] | several | 3.6.3.44 | ABCB1 or ABCC1 | -
Transport of Sphingomyelin (D18:1/16:1), Vescicular Transport | Sm (D18:1/16:1), Sphingomyelin [extracellular] => Sm (D18:1/16:1), Sphingomyelin [cytosol] | several | 3.6.3.1 | - | 11581500, 10856719
Transport of Sphingomyelin (D18:1/17:0), Active | ATP [cytosol] + H2O [cytosol] + Sm (D18:1/17:0), Sphingomyelin [cytosol] => ADP [cytosol] + H+ [cytosol] + Pi [cytosol] + Sm (D18:1/17:0), Sphingomyelin [extracellular] | several | 3.6.3.44 | ABCB1 or ABCC1 | -
Transport of Sphingomyelin (D18:1/17:0), Vescicular | Sm (D18:1/17:0), Sphingomyelin [extracellular] => Sm (D18:1/17:0), Sphingomyelin [cytosol] | several | 3.6.3.1 | - | 11581500, 10856719
Transport of Sphingomyelin (D18:1/18:0), Active | ATP [cytosol] + H2O [cytosol] + Sm (D18:1/18:0), Sphingomyelin [cytosol] => ADP [cytosol] + H+ [cytosol] + Pi [cytosol] + Sm (D18:1/18:0), Sphingomyelin [extracellular] | several | 3.6.3.44 | ABCB1 or ABCC1 | -
Transport of Sphingomyelin (D18:1/18:0), Vescicular | Sm (D18:1/18:0), Sphingomyelin [extracellular] => Sm (D18:1/18:0), Sphingomyelin [cytosol] | several | - | - | 11581500, 10856719
Transport of Sphingomyelin (D18:1/18:1), Active | ATP [cytosol] + H2O [cytosol] + Sm (D18:1/18:1), Sphingomyelin [cytosol] => ADP [cytosol] + H+ [cytosol] + Pi [cytosol] + Sm (D18:1/18:1), Sphingomyelin [extracellular] | several | 3.6.3.44 | ABCB1 or ABCC1 | -
Transport of Sphingomyelin (D18:1/18:1), Vescicular | Sm (D18:1/18:1), Sphingomyelin [extracellular] => Sm (D18:1/18:1), Sphingomyelin [cytosol] | several | - | - | 11581500, 10856719
Transport of Sphingomyelin (D18:1/20:0), Active | ATP [cytosol] + H2O [cytosol] + Sm (D18:1/20:0), Sphingomyelin [cytosol] => ADP [cytosol] + H+ [cytosol] + Pi [cytosol] + Sm (D18:1/20:0), Sphingomyelin [extracellular] | several | 3.6.3.44 | ABCB1 or ABCC1 | -
Transport of Sphingomyelin (D18:1/20:0), Vescicular | Sm (D18:1/20:0), Sphingomyelin [extracellular] => Sm (D18:1/20:0), Sphingomyelin [cytosol] | several | - | - | 11581500, 10856719
Transport of Sphingomyelin (D18:1/20:1), Active | ATP [cytosol] + H2O [cytosol] + Sm (D18:1/20:1), Sphingomyelin [cytosol] => ADP [cytosol] + H+ [cytosol] + Pi [cytosol] + Sm (D18:1/20:1), Sphingomyelin [extracellular] | several | 3.6.3.44 | ABCB1 or ABCC1 | -
Transport of Sphingomyelin (D18:1/20:1), Vescicular | Sm (D18:1/20:1), Sphingomyelin [extracellular] => Sm (D18:1/20:1), Sphingomyelin [cytosol] | several | - | - | 11581500, 10856719
Transport of Sphingomyelin (D18:1/21:0), Active | ATP [cytosol] + H2O [cytosol] + Sm (D18:1/21:0), Sphingomyelin [cytosol] => ADP [cytosol] + H+ [cytosol] + Pi [cytosol] + Sm (D18:1/21:0), Sphingomyelin [extracellular] | several | 3.6.3.44 | ABCB1 or ABCC1 | -
Transport of Sphingomyelin (D18:1/21:0), Vescicular | Sm (D18:1/21:0), Sphingomyelin [extracellular] => Sm (D18:1/21:0), Sphingomyelin [cytosol] | several | - | - | 11581500, 10856719
Transport of Sphingomyelin (D18:1/22:0), Active Transport | ATP [cytosol] + H2O [cytosol] + Sm (D18:1/22:0), Sphingomyelin [cytosol] => ADP [cytosol] + H+ [cytosol] + Pi [cytosol] + Sm (D18:1/22:0), Sphingomyelin [extracellular] | several | 3.6.3.44 | ABCB1 or ABCC1 | -
Transport of Sphingomyelin (D18:1/22:0), Vescicular Transport | Sm (D18:1/22:0), Sphingomyelin [extracellular] => Sm (D18:1/22:0), Sphingomyelin [cytosol] | several | - | - | 11581500, 10856719
Transport of Sphingomyelin (D18:1/22:1), Active | ATP [cytosol] + H2O [cytosol] + Sm (D18:1/22:1), Sphingomyelin [cytosol] => ADP [cytosol] + H+ [cytosol] + Pi [cytosol] + Sm (D18:1/22:1), Sphingomyelin [extracellular] | several | 3.6.3.44 | ABCB1 or ABCC1 | -
Transport of Sphingomyelin (D18:1/22:1), Vescicular | Sm (D18:1/22:1), Sphingomyelin [extracellular] => Sm (D18:1/22:1), Sphingomyelin [cytosol] | several | - | - | 11581500, 10856719
Transport of Sphingomyelin (D18:1/23:0), Active | ATP [cytosol] + H2O [cytosol] + Sm (D18:1/23:0), Sphingomyelin [cytosol] => ADP [cytosol] + H+ [cytosol] + Pi [cytosol] + Sm (D18:1/23:0), Sphingomyelin [extracellular] | several | 3.6.3.44 | ABCB1 or ABCC1 | -
Transport of Sphingomyelin (D18:1/23:0), Vescicular | Sm (D18:1/23:0), Sphingomyelin [extracellular] => Sm (D18:1/23:0), Sphingomyelin [cytosol] | several | - | - | 11581500, 10856719
Transport of Sphingomyelin (D18:0/24:0), Active Transport | ATP [cytosol] + H2O [cytosol] + Sm (D18:0/24:0), Sphingomyelin [cytosol] => ADP [cytosol] + H+ [cytosol] + Pi [cytosol] + Sm (D18:0/24:0), Sphingomyelin [extracellular] | several | 3.6.3.44 | ABCB1 or ABCC1 | -
Transport of Sphingomyelin (D18:0/24:0), Vescicular Transport | Sm (D18:0/24:0), Sphingomyelin [extracellular] => Sm (D18:0/24:0), Sphingomyelin [cytosol] | several | - | - | 11581500, 10856719
Transport of Sphingomyelin (D18:0/25:0), Active Transport | ATP [cytosol] + H2O [cytosol] + Sm (D18:0/25:0), Sphingomyelin [cytosol] => ADP [cytosol] + H+ [cytosol] + Pi [cytosol] + Sm (D18:0/25:0), Sphingomyelin [extracellular] | several | 3.6.3.44 | ABCB1 or ABCC1 | -
Transport of Sphingomyelin (D18:0/25:0), Vescicular Transport | Sm (D18:0/25:0), Sphingomyelin [extracellular] => Sm (D18:0/25:0), Sphingomyelin [cytosol] | several | - | - | 11581500, 10856719